miBC2022_Anaerotardibacter_muris_CLA_AA_M13-draft (thh32/MiMiC2): bile acid 7beta-dehydroxylation
Organism: an organism or community that the file does not name
6 reactions and 3 genes.

1. 3alpha-Hydroxy-5beta-cholanate:NAD+ oxidoreductase, EC 1.1.1.52
   NAD + Lithocholate <-> H+ + NADH + 3-Oxo-5beta-cholanate  (cytosol)
   Genes: NODE_1_length_475860_cov_74.251346_312536_313285 or NODE_2_length_297936_cov_54.711142_116493_114730
   KEGG R04139; MetaNetX MNXR108682

2. 3,7,12-trioxo-5beta-cholanate dehydrogenase, EC 1.1.1.52
   NAD + Cholate <-> H+ + NADH + (5beta,7alpha,12alpha)-7,12-dihydroxy-3-oxocholan-24-oate  (cytosol)
   Genes: NODE_1_length_475860_cov_74.251346_312536_313285 or NODE_2_length_297936_cov_54.711142_116493_114730

3. 3-dehydro-bile acid Δ4,6-reductase, EC 1.3.1.116
   H+ + NADH + 12alpha-Hydroxy-3-oxochola-4,6-dienoate -> NAD + 12-alpha-hydroxy-3 oxochol-4-enoate  (cytosol)
   Genes: NODE_2_length_297936_cov_54.711142_164081_162057

4. rxn45097_c0, EC 1.1.1.52
   NAD + Deoxycholate <-> H+ + NADH + (5beta,12alpha)-12-hydroxy-3-oxocholan-24-oate  (cytosol)
   Genes: NODE_1_length_475860_cov_74.251346_312536_313285 or NODE_2_length_297936_cov_54.711142_116493_114730

5. 3-alpha hydroxysteroid dehydrogenase, NAD+ dependent, EC 1.1.1.52
   NAD [cytosol] + Cholate [extracellular space] <-> H+ [cytosol] + NADH [cytosol] + (5beta,7alpha,12alpha)-7,12-dihydroxy-3-oxocholan-24-oate [extracellular space]
   Genes: NODE_1_length_475860_cov_74.251346_312536_313285 or NODE_2_length_297936_cov_54.711142_116493_114730

6. 3-dehydro-bile acid Δ4,6-reductase, EC 1.3.1.116
   H+ + NADH + 3-oxochol-4,6-dienoate-c0 -> NAD + 3-oxochol-4-en-24-oate-c0  (cytosol)
   Genes: NODE_2_length_297936_cov_54.711142_164081_162057

Genes: NODE_1_length_475860_cov_74.251346_312536_313285, NODE_2_length_297936_cov_54.711142_116493_114730, NODE_2_length_297936_cov_54.711142_164081_162057